One subsystem of Path2Models BMID000000140400, a genome-scale metabolic model of Eubacterium limosum (strain KIST612): 19 reactions and 46 genes.
The model assigns no subsystems; reactions are grouped by the KEGG pathway of their KEGG reaction, so a group may be only a fragment of its pathway. Arrows are two-way because the pipeline did not curate directions.

- D-fructofuranose 1,6-bisphosphate(4-) <=> D-glyceraldehyde 3-phosphate + glycerone phosphate in the intracellular. D-fructose-1,6-bisphosphate D-glyceraldehyde-3-phosphate-lyase (glycerone-phosphate-forming) (EC 4.1.2.13), encoded by ELI_0764 or ELI_2861 or ELI_3370 or ELI_3469 or MetaCyc_GH0C_432_MONOMER or MetaCyc_GH0C_530_MONOMER or MetaCyc_GH0C_531_MONOMER or MetaCyc_GH0C_1075_MONOMER or MetaCyc_GH0C_3435_MONOMER.
- H(+) + NADH(2-) + 3-phosphonato-D-glyceroyl phosphate(4-) <=> D-glyceraldehyde 3-phosphate + NAD(+) + phosphate in the intracellular. D-glyceraldehyde-3-phosphate:NAD+ oxidoreductase (phosphorylating) (EC 1.2.1.12, 1.2.1.13, 1.2.1.59), encoded by ELI_0661 or MetaCyc_GH0C_660_MONOMER.
- glycerone phosphate <=> D-glyceraldehyde 3-phosphate in the intracellular. D-glyceraldehyde-3-phosphate aldose-ketose-isomerase (EC 5.3.1.1), encoded by ELI_0663 or ELI_2469 or ELI_4298 or ELI_4499 or MetaCyc_GH0C_662_MONOMER or MetaCyc_GH0C_4358_MONOMER.
- sedoheptulose 7-phosphate(2-) + D-glyceraldehyde 3-phosphate <=> D-xylulose 5-phosphate(2-) + D-ribose 5-phosphate in the intracellular. Sedoheptulose-7-phosphate:D-glyceraldehyde-3-phosphate glycolaldehyde transferase (EC 2.2.1.1), encoded by ELI_3932 or ELI_4107 or ELI_4108 or MetaCyc_GH0C_3993_MONOMER or MetaCyc_GH0C_4168_MONOMER or MetaCyc_GH0C_4169_MONOMER.
- D-ribulose 5-phosphate(2-) <=> D-ribose 5-phosphate in the intracellular. D-ribose-5-phosphate aldose-ketose-isomerase (EC 5.3.1.20, 5.3.1.6), encoded by ELI_4124 or ELI_4297 or MetaCyc_GH0C_4185_MONOMER or MetaCyc_GH0C_4357_MONOMER.
- D-xylulose 5-phosphate(2-) <=> D-ribulose 5-phosphate(2-) in the intracellular. D-Ribulose-5-phosphate 3-epimerase (EC 5.1.3.1), encoded by ELI_0012 or MetaCyc_GH0C_12_MONOMER or MetaCyc_GH0C_4562_MONOMER.
- D-xylulose 5-phosphate(2-) + D-erythrose 4-phosphate(2-) <=> D-glyceraldehyde 3-phosphate + beta-D-fructofuranose 6-phosphate(2-) in the intracellular. D-Fructose 6-phosphate:D-glyceraldehyde-3-phosphate glycolaldehyde transferase (EC 2.2.1.1), encoded by ELI_3932 or ELI_4107 or ELI_4108 or MetaCyc_GH0C_3993_MONOMER or MetaCyc_GH0C_4168_MONOMER or MetaCyc_GH0C_4169_MONOMER.
- H(+) + 3-phosphonato-D-glyceroyl phosphate(4-) + NADPH <=> NADP(+) + D-glyceraldehyde 3-phosphate + phosphate in the intracellular. D-glyceraldehyde-3-phosphate:NADP+ oxidoreductase (phosphorylating) (EC 1.2.1.13, 1.2.1.59), encoded by ELI_0661 or MetaCyc_GH0C_1526_MONOMER.
- H2O + acetyl phosphate(2-) + D-glyceraldehyde 3-phosphate <=> D-xylulose 5-phosphate(2-) + phosphate in the intracellular. D-Xylulose 5-phosphate D-glyceraldehyde-3-phosphate-lyase (adding phosphate; acetyl-phosphate-forming) (EC 4.1.2.22, 4.1.2.9), no gene assigned.
- CO(2) + pyruvate + NADPH <=> NADP(+) + (S)-malate in the intracellular. (S)-Malate:NADP+ oxidoreductase(oxaloacetate-decarboxylating) (EC 1.1.1.38, 1.1.1.39, 1.1.1.40, 4.1.1.3), encoded by MetaCyc_GH0C_1673_MONOMER.
- NAD(+) + (S)-malate <=> NADH(2-) + CO(2) + pyruvate in the intracellular. (S)-malate:NAD+ oxidoreductase (decarboxylating) (EC 1.1.1.38, 1.1.1.39, 1.1.1.40, 4.1.1.3), encoded by ELI_1675 or MetaCyc_GH0C_1673_MONOMER.
- CO(2) + ADP + phosphoenolpyruvate <=> ATP + oxaloacetate in the intracellular. ATP:oxaloacetate carboxy-lyase (transphosphorylating;phosphoenolpyruvate-forming) (EC 4.1.1.49), no gene assigned.
- oxaloacetate + L-glutamate <=> 2-oxoglutarate + L-aspartate(1-) in the intracellular. L-Aspartate:2-oxoglutarate aminotransferase (EC 2.6.1.1), encoded by ELI_0170 or ELI_1218 or ELI_1112 or MetaCyc_GH0C_282_MONOMER or MetaCyc_GH0C_1110_MONOMER or MetaCyc_GH0C_1216_MONOMER.
- pyruvate + L-glutamate <=> 2-oxoglutarate + L-alanine zwitterion in the intracellular. L-Alanine:2-oxoglutarate aminotransferase (EC 2.6.1.2), encoded by ELI_1112 or ELI_0170 or ELI_1218.
- H(+) + NADH(2-) + oxaloacetate <=> NAD(+) + (S)-malate in the intracellular. (S)-malate:NAD+ oxidoreductase (EC 1.1.1.299, 1.1.1.37, 1.1.1.38), encoded by MetaCyc_GH0C_2937_MONOMER.
- pyruvate + ATP + phosphate <=> H(+) + diphosphate(3-) + AMP + phosphoenolpyruvate in the intracellular. ATP:pyruvate,phosphate phosphotransferase (EC 2.7.9.1), encoded by ELI_1710.
- H2O + D-fructofuranose 1,6-bisphosphate(4-) <=> beta-D-fructofuranose 6-phosphate(2-) + phosphate in the intracellular. D-Fructose-1,6-bisphosphate 1-phosphohydrolase (EC 3.1.3.11), encoded by ELI_4346 or ELI_3072 or MetaCyc_GH0C_4406_MONOMER.
- D-erythrose 4-phosphate(2-) + glycerone phosphate <=> sedoheptulose 1,7-bisphosphate(4-) in the intracellular. Sedoheptulose 1,7-bisphosphate D-glyceraldehyde-3-phosphate-lyase (EC 4.1.2.-, 4.1.2.13), encoded by ELI_0764 or ELI_2861 or ELI_3370 or ELI_3469.
- 3-phosphonato-D-glyceroyl phosphate(4-) + ADP <=> 3-phospho-D-glycerate + ATP in the intracellular. ATP:3-phospho-D-glycerate 1-phosphotransferase (EC 2.7.2.3), encoded by ELI_0662 or MetaCyc_GH0C_661_MONOMER.

Subsystem: Carbon fixation in photosynthetic organisms